One subsystem of KBase model GCF_001593245.1, a genome-scale metabolic model of Aeromonas veronii: 15 reactions and 15 genes.
The model file names no subsystems; reactions are grouped by the subsystem or pathway that their identifiers have in BiGG, VMH, KEGG or MetaCyc, so a group may be only a fragment of its pathway.

- 2-Oxoglutarate + L-histidinol-phosphate <-> L-Glutamate + imidazole acetol-phosphate in the cytosol. 5-Amino-2-oxopentanoate:2-oxoglutarate aminotransferase (EC 2.6.1.9), encoded by AMS64_RS09120. KEGG R03243.
- L-Glutamate + Formamide -> H2O + N-Formimino-L-glutamate in the cytosol. N-Formimino-L-glutamate formiminohydrolase (EC 3.5.3.8), encoded by AMS64_RS21490. KEGG R02285.
- ATP + PRPP -> PPi + H+ + Phosphoribosyl-ATP in the cytosol. 1-(5-phospho-D-ribosyl)-ATP:diphosphate phospho-alpha-D-ribosyl-transferase (EC 2.4.2.17), encoded by AMS64_RS09130. KEGG R01071.
- H2O + Phosphoribosyl-ATP -> PPi + 2 H+ + Phosphoribosyl-AMP in the cytosol. Phosphoribosyl-ATP pyrophosphohydrolase (EC 3.6.1.31), encoded by AMS64_RS09095. KEGG R04035.
- H2O + Phosphoribosyl-AMP <-> phosphoribosylformiminoaicar-phosphate in the cytosol. 1-(5-phospho-D-ribosyl)-AMP 1,6-hydrolase (EC 3.5.4.19), encoded by AMS64_RS09095. KEGG R04037.
- H+ + phosphoribosylformiminoaicar-phosphate <-> phosphoribulosylformimino-AICAR-phosphate in the cytosol. N-(5'-Phospho-D-ribosylformimino)-5-amino-1- (5''-phospho-D-ribosyl)-4-imidazolecarboxamide ketol-isomerase (EC 5.3.1.16), encoded by AMS64_RS09105. KEGG R04640.
- L-Glutamine + phosphoribulosylformimino-AICAR-phosphate -> L-Glutamate + 2 H+ + D-erythro-imidazol-glycerol-phosphate + AICAR in the cytosol. Imidazole-glycerol-3-phosphate synthase (EC 2.4.2.-, 4.1.3.-, 4.3.2.10), encoded by AMS64_RS09110 and AMS64_RS09100. KEGG R04558.
- D-erythro-imidazol-glycerol-phosphate -> H2O + imidazole acetol-phosphate in the cytosol. D-erythro-1-(Imidazol-4-yl)glycerol 3-phosphate hydro-lyase (EC 4.2.1.19), encoded by AMS64_RS09115. KEGG R03457.
- H2O + L-histidinol-phosphate -> Phosphate + L-Histidinol in the cytosol. L-Histidinol-phosphate phosphohydrolase (EC 3.1.3.15), encoded by AMS64_RS09115. KEGG R03013.
- NAD + L-Histidinol <-> NADH + H+ + L-Histidinal in the cytosol. L-Histidinol:NAD+ oxidoreductase (EC 1.1.1.23), encoded by AMS64_RS09125. KEGG R03012.
- H2O + NAD + L-Histidinal -> NADH + 2 H+ + L-Histidine in the cytosol. L-Histidinal:NAD+ oxidoreductase (EC 1.1.1.23), encoded by AMS64_RS09125. KEGG R01163.
- L-Histidine -> NH3 + Urocanate in the cytosol. L-histidine ammonia-lyase (urocanate-forming) (EC 4.3.1.3), encoded by AMS64_RS21480. KEGG R01168.
- H+ + 4-Imidazolone-5-propanoate <-> H2O + Urocanate in the cytosol. 4,5-Dihydro-4-oxo-5-imidazolepropanoate hydro-lyase (EC 4.2.1.49), encoded by AMS64_RS21485. KEGG R02914.
- H2O + H+ + 4-Imidazolone-5-propanoate -> N-Formimino-L-glutamate in the cytosol. 4-imidazolone-5-propanoate amidohydrolase (EC 3.5.2.7), encoded by AMS64_RS21495. KEGG R02288.
- H2O + NAD + Imidazole acetaldehyde -> NADH + 2 H+ + 4-Imidazoleacetate in the cytosol. Imidazole acetaldehyde:NAD+ oxidoreductase (EC 1.2.1.3), encoded by AMS64_RS17560 and AMS64_RS22460 and AMS64_RS12930. KEGG R04065.

Subsystem: Histidine metabolism